Glycerolipid metabolism in an organism or community that the file does not name
Subsystem of Automatically generated model for Zebrafish-Skin-dko - Zebrafish-Skin-dko (SimonLammmm/ad-pd-retinoid), a genome-scale metabolic model of an organism or community that the file does not name. It holds 12 reactions.
The model file names no subsystems; reactions are grouped by the subsystem or pathway that their identifiers have in BiGG, VMH, KEGG or MetaCyc, so a group may be only a fragment of its pathway.

- FAD + Glycerol 3-phosphate -> Dihydroxyacetone phosphate + FADH2 in the mitochondrial matrix. sn-Glycerol-3-phosphate:(acceptor) 2-oxidoreductase [mitochondrial inner membrane] (EC 1.1.5.3), no gene assigned.
- Acyl-CoA + Glycerol 3-phosphate -> CoA + 1-Acyl sn glycerol 3-phosphate C1920H3622O700P100 in the cytoplasm. acyl-CoA:sn-glycerol-3-phosphate 1-O-acyltransferase [endoplasmic reticulum membrane] (EC 2.3.1.15), no gene assigned.
- Acyl-CoA + 1-Acyl sn glycerol 3-phosphate C1920H3622O700P100 -> CoA + Phosphatidate in the cytoplasm. acyl-CoA:1-acyl-sn-glycerol-3-phosphate 2-O-acyltransferase [endoplasmic reticulum membrane] (EC 2.3.1.51), no gene assigned.
- H2O + Phosphatidate -> Phosphate + Diacylglycerol in the cytoplasm. 1,2-Diacyl-sn-glycerol 3-phosphate phosphohydrolase [plasma membrane] (EC 3.1.3.4), no gene assigned.
- Acyl-CoA + Diacylglycerol -> CoA + Triacylglycerol in the cytoplasm. acyl-CoA:1,2-diacyl-sn-glycerol O-acyltransferase [endoplasmic reticulum membrane] (EC 2.3.1.20), no gene assigned.
- H2O + Phosphatidate -> Phosphate + Diacylglycerol in the cytoplasm. 1,2-Diacyl-sn-glycerol 3-phosphate phosphohydrolase [plasma membrane] (EC 3.1.3.4), no gene assigned.
- Acyl-CoA + Glycerol 3-phosphate -> CoA + 1-Acyl sn glycerol 3-phosphate C1920H3622O700P100 in the cytoplasm. acyl-CoA:sn-glycerol-3-phosphate 1-O-acyltransferase [mitochondrial outer membrane] (EC 2.3.1.15), no gene assigned.
- H2O + Monoacylglycerol -> Glycerol + Fatty acid in the cytoplasm. 1-acylglycerol acylhydrolase [plasma membrane] (EC 3.1.1.23), no gene assigned.
- NADP+ + Glycerol <-> NADPH + H+ + D-Glyceraldehyde in the cytoplasm. Glycerol:NADP+ oxidoreductase [cytosol] (EC 1.1.1.21), no gene assigned.
- H2O + NAD+ + D-Glyceraldehyde <-> NADH + H+ + (R)-Glycerate in the cytoplasm. D-Glyceraldehyde:NAD+ oxidoreductase [cytosol] (EC 1.2.1.3), no gene assigned.
- Diacylglycerol + R total -> Triacylglycerol in the extracellular space. Glycerol acylhydrolase [plasma membrane] (EC 3.1.1.34), no gene assigned.
- H2O + Triacylglycerol -> Diacylglycerol + R total in the extracellular space. Triacylglycerol acylhydrolase [extracellular] (EC 3.1.1.3), no gene assigned.